Folate biosynthesis in Legionella micdadei
Subsystem of 451.12 (emmamglass/PATHGENN), a genome-scale metabolic model of Legionella micdadei. It holds 16 reactions and 15 genes.
The model file names no subsystems; reactions are grouped by the subsystem or pathway that their identifiers have in BiGG, VMH, KEGG or MetaCyc, so a group may be only a fragment of its pathway.
The model names genes by KEGG entries, such as tmc:LMI_1481. These are probably homologs, not this organism's own genes.

1. Aminodeoxychorismate Synthase (rxn20499_c), EC 2.6.1.85
   Chorismate + L-Glutamine <-> ADC + L-Glutamate  (cytosol)
   Genes: tmc:LMI_1481 or roa:Pd630_LPD03332

2. 7,8-dihydrofolate synthetase (rxn19488_c), EC 6.3.2.12, 6.3.2.17
   ATP + L-Glutamate + Dihydropteroate -> ADP + Phosphate + H+ + Dihydrofolate  (cytosol)
   Genes: tmc:LMI_1542

3. Aminodeoxychorismate Lyase (rxn19071_c), EC 4.1.3.38
   ADC -> Pyruvate + H+ + ABEE  (cytosol)
   Genes: tmc:LMI_2534

4. (2-amino-4-hydroxy-7,8-dihydropteridin-6-yl)methyl-diphosphate:4-aminobenzoate 2-amino-4-hydroxydihydropteridine-6-methenyltransferase (rxn30380_c), EC 2.5.1.15
   ABEE + 2-Amino-4-hydroxy-6-hydroxymethyl-7-8-dihydropteridinediphosphate -> Dihydropteroate + PPi  (cytosol)
   Genes: tmc:LMI_0229

5. 2-Amino-4-hydroxy-6-hydroxymethyl-7,8-dihydropteridine:4- (rxn30369_c), EC 2.5.1.15
   ABEE + 6-hydroxymethyl dihydropterin <-> H2O + Dihydropteroate  (cytosol)
   Genes: tmc:LMI_0229

6. Gtp 8,9-Hydrolase (rxn00302_c), EC 3.5.4.16
   H2O + GTP -> Formamidopyrimidine nucleoside triphosphate + H+  (cytosol)
   Genes: ruk:A4V00_00365 or tmc:LMI_0258

7. Formamidopyrimidine Nucleoside Triphosphate Amidohydrolase (rxn03419_c), EC 3.5.4.16
   H2O + Formamidopyrimidine nucleoside triphosphate <-> 2,5-Diaminopyrimidine nucleoside triphosphate + Formate + H+  (cytosol)
   Genes: ruk:A4V00_00365 or tmc:LMI_0258

8. 2,5-Diaminopyrimidine Nucleoside Triphosphate Mutase (rxn03421_c), EC 3.5.4.16
   2,5-Diaminopyrimidine nucleoside triphosphate <-> 2,5-Diamino-6-(5'-triphosphoryl-3',4'-trihydroxy-2'-oxopentyl)- amino-4-oxopyrimidine  (cytosol)
   Genes: ruk:A4V00_00365 or tmc:LMI_0258

9. 2-Amino-4-Hydroxy-6-(Erythro-1,2,3-Trihydroxypropyl) Dihydropteridine Triphosphate Hydrolase (rxn03174_c), EC 3.5.4.16
   2,5-Diamino-6-(5'-triphosphoryl-3',4'-trihydroxy-2'-oxopentyl)- amino-4-oxopyrimidine -> 7,8-Dihydroneopterin 3'-triphosphate + H2O  (cytosol)
   Genes: ruk:A4V00_00365 or tmc:LMI_0258

10. Dihydroneopterin triphosphate pyrophosphatase (rxn03173_c), EC 3.6.1.-, 3.6.1.67
   H2O + 7,8-Dihydroneopterin 3'-triphosphate -> Dihydroneopterin phosphate + PPi + H+  (cytosol)
   Genes: lsa:LCA_1097 or cif:AL515_14090

11. 2-Amino-4-Hydroxy-6-(Erythro-1,2,3-Trihydroxypropyl) Dihydropteridine Triphosphate Phosphohydrolase (Alkaline Optimum) (rxn03167_c), EC 3.1.3.1
   3 H2O + 7,8-Dihydroneopterin 3'-triphosphate -> 3 Phosphate + 2 H+ + Dihydroneopterin  (cytosol)
   Genes: llm:llmg_1854 or lpf:lpl2511

12. Dihydroneopterin Aldolase (rxn30368_c), EC 4.1.2.25
   Dihydroneopterin <-> Glycolaldehyde + 6-hydroxymethyl dihydropterin  (cytosol)
   Genes: tmc:LMI_2667

13. 2-amino-4-hydroxy-6-hydroxymethyldihydropteridine diphosphokinase (rxn30396_c), EC 2.7.6.3
   ATP + 6-hydroxymethyl dihydropterin <-> 2-Amino-4-hydroxy-6-hydroxymethyl-7-8-dihydropteridinediphosphate + AMP + 2 H+  (cytosol)
   Genes: tmc:LMI_1498

14. 2-Amino-4-Hydroxy-6-(Erythro-1,2,3-Trihydroxypropyl) Dihydropteridine Triphosphate Lyase (rxn02986_c), EC 4.2.3.12
   7,8-Dihydroneopterin 3'-triphosphate <-> 6-Pyruvoyltetrahydropterin + Triphosphate  (cytosol)
   Genes: tmc:LMI_0149

15. 7,8-Dihydroneopterin 3'-Triphosphate Acetaldehyde-Lyase (6-Carboxy-5,6,7,8-Tetrahydropterin And Triphosphate-Forming) (rxn16806_c), EC 4.1.2.50
   H2O + 7,8-Dihydroneopterin 3'-triphosphate <-> 2-amino-4-oxo-3,4,5,6,7,8-hexahydropteridine-6-carboxylate + H+ + Acetaldehyde + Triphosphate  (cytosol)
   Genes: tmc:LMI_0149

16. 7-carboxy-7-carbaguanine:ammonia ligase (ADP-forming) (rxn16824_c), EC 6.3.4.20
   2-amino-4-oxo-4,7-dihydro-3H-pyrrolo[2,3-d]pyrimidine-5-carboxylate + ATP + NH3 -> 7-Cyano-7-deazaguanine + H2O + ADP + Phosphate + H+  (cytosol)
   Genes: tmc:LMI_0111

Genes: tmc:LMI_2667, tmc:LMI_1498, tmc:LMI_1481, roa:Pd630_LPD03332, tmc:LMI_0229, ruk:A4V00_00365, tmc:LMI_0258, lsa:LCA_1097, cif:AL515_14090, tmc:LMI_0111, llm:llmg_1854, lpf:lpl2511, tmc:LMI_2534, tmc:LMI_0149, tmc:LMI_1542